L-phenylalanine biosynthesis II in an organism or community that the file does not name
Subsystem of filtered-Reactions.tbl (DriesClose/Validation-PaRMMoSaHN), a genome-scale metabolic model of an organism or community that the file does not name. It holds 3 reactions and 3 genes.

1. Chorismate pyruvatemutase, EC 5.4.99.5
   Chorismate => Prephenate  (cytosol)
   Genes: OCPOBL_04885

2. L-arogenate:2-oxoglutarate aminotransferase, EC 2.6.1.78
   Oxaloacetate + Pretyrosine <=> L-Aspartate + Prephenate  (cytosol)
   Genes: OCPOBL_02380 or OCPOBL_04985

3. L-arogenate:2-oxoglutarate aminotransferase, EC 2.6.1.79
   2-Oxoglutarate + Pretyrosine <=> L-Glutamate + Prephenate  (cytosol)
   Genes: OCPOBL_02380 or OCPOBL_04985